One subsystem of Escherichia_23 (cgj-tang/MAMBO_MCMC_run), a genome-scale metabolic model of Escherichia coli O26:H11 str. 11368: 6 reactions and 1 gene.
The model file names no subsystems; reactions are grouped by the subsystem or pathway that their identifiers have in BiGG, VMH, KEGG or MetaCyc, so a group may be only a fragment of its pathway.

1. hydroxycinnamoyl CoA anthocyanidin 3 5 diglucoside 5 O glucoside 6 O hydroxycinnamoyltransferase, EC 2.3.1.153
   4-Coumaroyl-CoA + Pelargonin ⇌ CoA + Pelargonidin 3-O-beta-D-glucoside 5-O-(6-coumaroyl-beta-D-glucoside)  (cytosol_0)
   Genes: fig|573235.3.peg.4993

2. hydroxycinnamoyl CoA anthocyanidin 3 5 diglucoside 5 O glucoside 6 O hydroxycinnamoyltransferase, EC 2.3.1.153
   Caffeoyl-CoA + Cyanin ⇌ CoA + Cyanidin 3-glucoside 5-caffeoylglucoside  (cytosol_0)
   Genes: fig|573235.3.peg.4993

3. hydroxycinnamoyl CoA anthocyanidin 3 5 diglucoside 5 O glucoside 6 O hydroxycinnamoyltransferase, EC 2.3.1.153
   Caffeoyl-CoA + Delphin ⇌ CoA + Delphinidin 3-glucoside 5-caffoyl-glucoside  (cytosol_0)
   Genes: fig|573235.3.peg.4993

4. hydroxycinnamoyl CoA anthocyanidin 3 5 diglucoside 5 O glucoside 6 O hydroxycinnamoyltransferase, EC 2.3.1.153
   4-Coumaroyl-CoA + Delphin ⇌ CoA + Delphinidin 3-O-beta-D-glucoside 5-O-(6-coumaroyl-beta-D-glucoside)  (cytosol_0)
   Genes: fig|573235.3.peg.4993

5. hydroxycinnamoyl CoA anthocyanidin 3 5 diglucoside 5 O glucoside 6 O hydroxycinnamoyltransferase, EC 2.3.1.153
   Caffeoyl-CoA + Pelargonin ⇌ CoA + Pelargonidin 3-glucoside 5-caffeoylglucoside  (cytosol_0)
   Genes: fig|573235.3.peg.4993

6. hydroxycinnamoyl CoA anthocyanidin 3 5 diglucoside 5 O glucoside 6 O hydroxycinnamoyltransferase, EC 2.3.1.153
   4-Coumaroyl-CoA + Cyanin ⇌ CoA + Cyanidin 3-O-beta-D-glucoside 5-O-(6-coumaroyl-beta-D-glucoside)  (cytosol_0)
   Genes: fig|573235.3.peg.4993

Subsystem: Anthocyanin biosynthesis